One subsystem of miBC2022_Adlercreutzia_murintestinalis_DSM112345-draft (thh32/MiMiC2), a genome-scale metabolic model of an organism or community that the file does not name: 11 reactions and 1 gene.

1. Adenosine:phosphate alpha-D-ribosyltransferase, EC 2.4.2.1
   Phosphate + Adenosine ⇌ Adenine + Ribose 1-phosphate  (cytosol)
   Genes: NODE_6_length_107690_cov_14.744919_89525_88725
   KEGG R01561; MetaNetX MNXR103343

2. Deoxyadenosine:orthophosphate ribosyltransferase, EC 2.4.2.1
   Phosphate + Deoxyadenosine ⇌ Adenine + deoxyribose-1-phosphate  (cytosol)
   Genes: NODE_6_length_107690_cov_14.744919_89525_88725
   KEGG R02557; MetaNetX MNXR103344

3. Deoxyguanosine:orthophosphate ribosyltransferase, EC 2.4.2.1
   Phosphate + Deoxyguanosine ⇌ Guanine + deoxyribose-1-phosphate  (cytosol)
   Genes: NODE_6_length_107690_cov_14.744919_89525_88725
   KEGG R01969; MetaNetX MNXR103346

4. guanosine:phosphate alpha-D-ribosyltransferase, EC 2.4.2.1
   Phosphate + Guanosine ⇌ Ribose 1-phosphate + Guanine  (cytosol)
   Genes: NODE_6_length_107690_cov_14.744919_89525_88725
   KEGG R02147; MetaNetX MNXR103345

5. inosine:phosphate alpha-D-ribosyltransferase, EC 2.4.2.1
   Phosphate + Inosine ⇌ HYXN + Ribose 1-phosphate  (cytosol)
   Genes: NODE_6_length_107690_cov_14.744919_89525_88725
   KEGG R01863; MetaNetX MNXR103347

6. Deoxyinosine:orthophosphate ribosyltransferase, EC 2.4.2.1
   Phosphate + Deoxyinosine ⇌ HYXN + deoxyribose-1-phosphate  (cytosol)
   Genes: NODE_6_length_107690_cov_14.744919_89525_88725
   KEGG R02748; MetaNetX MNXR103348

7. deoxyuridine:orthophosphate 2-deoxy-D-ribosyltransferase, EC 2.4.2.1
   Phosphate + Deoxyuridine ⇌ Uracil + deoxyribose-1-phosphate  (cytosol)
   Genes: NODE_6_length_107690_cov_14.744919_89525_88725
   KEGG R02484; MetaNetX MNXR97818

8. purine-nucleoside:phosphate ribosyltransferase, EC 2.4.2.1
   Phosphate + Nebularine ⇌ Ribose 1-phosphate + Purine  (cytosol)
   Genes: NODE_6_length_107690_cov_14.744919_89525_88725
   KEGG R08368; MetaNetX MNXR103350

9. N-Ribosylnicotinamide:orthophosphate ribosyltransferase, EC 2.4.2.1
   Phosphate + N-Ribosylnicotinamide → H+ + Ribose 1-phosphate + Nicotinamide  (cytosol)
   Genes: NODE_6_length_107690_cov_14.744919_89525_88725
   KEGG R02294; MetaNetX MNXR103048

10. Nicotinate D-ribonucleoside:orthophosphate ribosyltransferase, EC 2.4.2.1
   Phosphate + Nicotinate D-ribonucleoside → H+ + Ribose 1-phosphate + Niacin  (cytosol)
   Genes: NODE_6_length_107690_cov_14.744919_89525_88725
   KEGG R02295; MetaNetX MNXR102011

11. Xanthosine:orthophosphate ribosyltransferase, EC 2.4.2.1
   Phosphate + Xanthosine → Ribose 1-phosphate + XAN  (cytosol)
   Genes: NODE_6_length_107690_cov_14.744919_89525_88725
   KEGG R02297; MetaNetX MNXR103349

Subsystem: purine ribonucleosides degradation